Results_151006_Anaerobic_0.25_iMM904_NADcorrected_1127_FTHFLm_Rintala_Anaerobic_g_m_n_c (tlawrence3/Tasmanian-Devil): Pyruvate metabolism
Organism: Saccharomyces cerevisiae S288C
10 reactions and 14 genes.
The model file names no subsystems; reactions are grouped by the subsystem or pathway that their identifiers have in BiGG, VMH, KEGG or MetaCyc, so a group may be only a fragment of its pathway.

1. Acetyl CoA hydrolase  mitochondrial  irreversible (R_ACOAHim), EC 3.1.2.1
   Acetyl_CoA => Acetate + Coenzyme_A  (mitochondrion)
   Genes: ACH1

2. Acetyl-CoA synthetase (R_ACS), EC 6.2.1.1
   Acetate + Coenzyme_A => Acetyl_CoA  (cytosol)
   Genes: ACS2

3. Alcohol dehydrogenase  reverse rxn  acetaldehyde   ethanol   mitochondrial (R_ALCD2irm), EC 1.1.1.1, 1.1.1.71
   Acetaldehyde => Ethanol  (mitochondrion)
   Genes: ADH3

4. Aldehyde dehydrogenase  acetylaldehyde  NADP   mitochondrial (R_ALDD2ym), EC 1.2.1.-, 1.2.1.4, 1.2.1.5
   Acetaldehyde => Acetate  (mitochondrion)
   Genes: ALD5 or ALD4

5. Glycine cleavage complex  lipoamide   mitochondrial (R_GCC2cm), EC 1.8.1, 1.8.1.4
   Dihydrolipoamide <=> Lipoamide  (mitochondrion)
   Genes: GCV1 and GCV2 and GCV3 and LPD1

6. Homocitrate synthase (R_HCITSm)
   Acetyl_CoA + 2_Oxoglutarate => Coenzyme_A + 2 Hydroxybutane 1 2 4 tricarboxylate  (mitochondrion)

7. Malic enzyme  NAD   mitochondrial (R_ME1m), EC 1.1.1.38, 1.1.1.39
   L_Malate => CO2 + Pyruvate  (mitochondrion)
   Genes: MAE1

8. Malic enzyme  NADP   mitochondrial (R_ME2m), EC 1.1.1.40
   L_Malate => CO2 + Pyruvate  (mitochondrion)
   Genes: MAE1

9. Alcohol dehydrogenase  reverse rxn  acetaldehyde   ethanol (R_ALCD2ir), EC 1.1.1.1, 1.1.1.71
   Acetaldehyde => Ethanol  (cytosol)
   Genes: ADH1 or ADH4 or ADH5

10. Alcohol dehydrogenase (ethanol) (R_ALCD2x), EC 1.1.1.1, 1.1.1.71
   Ethanol <=> Acetaldehyde  (cytosol)
   Genes: SFA1